iPneu (maureencarey/paradigm): Pyruvate metabolism
Organism: an organism or community that the file does not name
6 reactions and 5 genes.
The model file names no subsystems; reactions are grouped by the subsystem or pathway that their identifiers have in BiGG, VMH, KEGG or MetaCyc, so a group may be only a fragment of its pathway.

1. Acetyl-CoA synthetase, EC 6.2.1.1
   Acetate + ATP + Coenzyme A => Acetyl-CoA + AMP + Diphosphate  (cytoplasm)

2. Acetyl-CoA carboxylase, EC 6.4.1.2
   Acetyl-CoA + ATP + Bicarbonate => ADP + Malonyl CoA + Phosphate  (cytoplasm)
   Genes: M153_44890001475 or M153_60700001256 or M153_25710000387 or M153_288920003 or M153_30675000501

3. Sodium transport out via ABC system, EC 3.6.3.7, 3.6.3.15
   ATP [cytoplasm] + H2O [cytoplasm] + Sodium [cytoplasm] => ADP [cytoplasm] + H+ [cytoplasm] + Sodium [extracellular] + Phosphate [cytoplasm]

4. Alcohol dehydrogenase (ethanol, NADP), chloroplast, EC 1.1.1.184, 1.1.1.1, 1.1.1.2, 1.1.1.21, 1.1.1.71
   Acetaldehyde + H+ + Nicotinamide adenine dinucleotide phosphate - reduced => Ethanol + Nicotinamide adenine dinucleotide phosphate  (cytoplasm)

5. Pyruvate dehydrogenase (lipoamide), mitochondrial irreversible, EC 1.2.4.1
   2-(alpha-Hydroxyethyl)thiamine diphosphate + Lipoamide => S-Acetyldihydrolipoamide + Thiamine diphosphate  (cytoplasm)

6. Acetaldehyde dehydrogenase (acetylating), EC 1.2.1.10
   Acetaldehyde + Coenzyme A + Nicotinamide adenine dinucleotide => Acetyl-CoA + H+ + Nicotinamide adenine dinucleotide - reduced  (cytoplasm)

Genes: M153_44890001475, M153_60700001256, M153_25710000387, M153_288920003, M153_30675000501